Unassigned in Blautia nov ERR2230066
Subsystem of AGORA2 Blautia nov ERR2230066, a genome-scale metabolic model of Blautia nov ERR2230066, version 2.01. It holds 4 reactions and 5 genes.

1. Oxaloacetate Decarboxylase, EC 1.1.1.38, 1.1.1.40, 4.1.1.-, 4.1.1.3
   H+ + Oxaloacetate → CO2 + Pyruvate  (cytosol)
   Genes: ERR2230066.contigs.RAST.CDS.2777 or (ERR2230066.contigs.RAST.CDS.1175 or ERR2230066.contigs.RAST.CDS.2776)

2. ATP:(R)-Glycerate 3-Phosphotransferase Ec:2.7.1.31
   ATP + D-glycerate → 3-Phospho-D-glycerate + ADP + H+  (cytosol)
   Genes: ERR2230066.contigs.RAST.CDS.2638

3. Isocitrate:NADP+ Oxidoreductase (Decarboxylating) Ec:1.1.1.42
   Isocitrate + NADP+ ⇌ oxalatosuccinate(3-) + H+ + NADPH  (cytosol)
   Genes: ERR2230066.contigs.RAST.CDS.2536

4. Oxalosuccinate:NADP+ Oxidoreductase (Decarboxylating) Ec:1.1.1.42
   oxalatosuccinate(3-) + H+ → 2-Oxoglutarate + CO2  (cytosol)
   Genes: ERR2230066.contigs.RAST.CDS.2536

Genes: ERR2230066.contigs.RAST.CDS.2777, ERR2230066.contigs.RAST.CDS.1175, ERR2230066.contigs.RAST.CDS.2776, ERR2230066.contigs.RAST.CDS.2536, ERR2230066.contigs.RAST.CDS.2638